Cysteine and methionine metabolism in [Ruminococcus] sp. 2789STDY5608794 & sp. 2789STDY5834890 / Firmicutes bacterium CAG:56 (metagenomic species pangenome msp_0164)
Subsystem of Gut microbiome atlas model msp_0164, a genome-scale metabolic model of [Ruminococcus] sp. 2789STDY5608794 & sp. 2789STDY5834890 / Firmicutes bacterium CAG:56 (metagenomic species pangenome msp_0164). It holds 34 reactions.
The model file names no subsystems; reactions are grouped by the subsystem or pathway that their identifiers have in BiGG, VMH, KEGG or MetaCyc, so a group may be only a fragment of its pathway.

1. serine O-acetyltransferase (rxn00423), EC 2.3.1.30
   Acetyl-CoA + L-Serine -> CoA + O-Acetyl-L-serine  (cytosol)

2. O3-Acetyl-L-serine acetate-lyase (adding hydrogen sulfide) (rxn00649), EC 2.5.1.47, 2.5.1.65, 4.2.99.8
   H2S + O-Acetyl-L-serine -> Acetate + H+ + L-Cysteine  (cytosol)

3. O-Acetyl-L-homoserine succinate-lyase (adding cysteine) (rxn02302), EC 2.5.1.49, 4.2.99.9
   L-Cysteine + O-Acetyl-L-homoserine <-> Acetate + Cystathionine  (cytosol)

4. L-Cysteine L-homocysteine-lyase (deaminating) (rxn00566), EC 4.1.99.1, 4.4.1.1, 4.4.1.8
   H2O + L-Cysteine -> NH3 + Pyruvate + H2S  (cytosol)

5. L-Cystine Lysteine-lyase (deaminating) (rxn01735), EC 4.4.1.1, 4.4.1.8
   H2O + L-Cystine <-> NH3 + Pyruvate + Thiocysteine  (cytosol)

6. O-Acetyl-L-homoserine acetate-lyase (adding methanethiol) (rxn00952), EC 2.5.1.49, 4.2.99.8, 4.2.99.10
   H2S + O-Acetyl-L-homoserine -> Acetate + H+ + Homocysteine  (cytosol)

7. S-Adenosyl-L-homocysteine hydrolase (rxn00141), EC 3.3.1.1
   Adenosine + Homocysteine -> H2O + S-Adenosyl-homocysteine  (cytosol)

8. S-Adenosyl-L-homocysteine homocysteinylribohydrolase (rxn00143), EC 3.2.2.9
   H2O + S-Adenosyl-homocysteine <-> Adenine + S-Ribosylhomocysteine  (cytosol)

9. Methylthioadenosine methylthioribohydrolase (rxn01021), EC 3.2.2.16, 3.2.2.9
   H2O + 5-Methylthioadenosine <-> Adenine + 5-Methylthio-D-ribose  (cytosol)

10. ATP:S5-methyl-5-thio-D-ribose 1-phosphotransferase (rxn02894), EC 2.7.1.100
   ATP + 5-Methylthio-D-ribose -> ADP + methylthioribose-1-phosphate  (cytosol)

11. 5-Methylthio-5-deoxy-D-ribose-1-phosphate ketol-isomerase (rxn03057), EC 5.3.1.23
   methylthioribose-1-phosphate <-> methylthioribulose-1-phosphate  (cytosol)

12. S-Methyl-5-thio-D-ribulose-1-phosphate hydro-lyase (rxn05104), EC 4.2.1.109
   methylthioribulose-1-phosphate -> H2O + 2,3-diketo5-methylthio-1-phosphopentane  (cytosol)

13. 2,3-diketo-5-methylthiopentyl-1-phosphate enolase (rxn05105), EC 3.1.3.77
   2,3-diketo5-methylthio-1-phosphopentane <-> H+ + 2-Hydroxy-3-keto-5-methylthiopentenyl-1-phosphate  (cytosol)

14. 2-hydroxy-3-keto-5-methylthiopentenyl-1-phosphate phophatase (rxn05106), EC 3.1.3.77
   H2O + 2-Hydroxy-3-keto-5-methylthiopentenyl-1-phosphate -> Phosphate + H+ + 1,2-dihydroxy-3-keto-5-methylthiopentene  (cytosol)

15. 1,2-dihydroxy-5-(methylthio)pent-1-en-3-one:oxygen oxidoreductase (rxn05092), EC 1.13.11.54
   O2 + 1,2-dihydroxy-3-keto-5-methylthiopentene -> Formate + H+ + 4-methylthio 2-oxobutyrate  (cytosol)

16. 2-keto-4-methylthiobutyrate transamination (rxn05108), EC 2.6.1.5, 2.6.1.57
   L-Glutamate + 4-methylthio 2-oxobutyrate <-> 2-Oxoglutarate + L-Methionine  (cytosol)

17. L-Cysteine:2-oxoglutarate aminotransferase (rxn00647), EC 2.6.1.3, 2.6.1.1
   2-Oxoglutarate + L-Cysteine <-> L-Glutamate + Mercaptopyruvate  (cytosol)

18. L-Cysteate:2-oxoglutarate aminotransferase (rxn01757), EC 2.6.1.1
   2-Oxoglutarate + L-Cysteate <-> L-Glutamate + 3-Sulfopyruvate  (cytosol)

19. 3-Sulfino-L-alanine:2-oxoglutarate aminotransferase (rxn01906), EC 2.6.1.1
   L-Glutamate + 3-Sulfinopyruvate -> 2-Oxoglutarate + 3-Sulfinoalanine  (cytosol)

20. 3-Mercaptolactate:NAD+ oxidoreductase (rxn02228), EC 1.1.1.27
   NADH + H+ + Mercaptopyruvate -> NAD + 3-Mercaptolactate  (cytosol)

21. 3-Mercaptopyruvate:cyanide sulfurtransferase (rxn02229), EC 2.8.1.2
   Sulfite + Mercaptopyruvate -> Pyruvate + H+ + H2S2O3  (cytosol)

22. O-Acetyl-L-homoserine acetate-lyase (adding methanethiol) (rxn06078), EC 2.5.1.49
   H2S2O3 + O-Acetyl-L-homoserine + trdrd -> Acetate + Sulfite + Homocysteine + trdox  (cytosol)

23. 5-Methyltetrahydrofolate:L-homocysteine S-methyltransferase (rxn00693), EC 2.1.1.13, 2.1.1.14
   5-Methyltetrahydrofolate + Homocysteine -> L-Methionine + Tetrahydrofolate  (cytosol)

24. ATP:L-methione S-adenosyltransferase (rxn00126), EC 2.5.1.6
   H2O + ATP + L-Methionine <-> Phosphate + PPi + S-Adenosyl-L-methionine  (cytosol)

25. S-Adenosyl-L-methionine carboxy-lyase (rxn00127), EC 4.1.1.50
   S-Adenosyl-L-methionine + H+ -> CO2 + S-Adenosylmethioninamine  (cytosol)

26. S-Adenosylmethioninamine:putrescine 3-aminopropyltransferase (rxn01406), EC 2.5.1.16
   Putrescine + S-Adenosylmethioninamine -> H+ + 5-Methylthioadenosine + Spermidine  (cytosol)

27. S-Adenosylmethioninamine:putrescine 3-aminopropyltransferase (rxn02061), EC 2.5.1.16, 2.5.1.22
   Spermidine + S-Adenosylmethioninamine -> H+ + 5-Methylthioadenosine + Spermine  (cytosol)

28. S-Adenosyl-L-methionine:DNA (cytosine-5-)-methyltransferase (rxn06799), EC 2.1.1.37
   S-Adenosyl-L-methionine + DNA cytosine -> S-Adenosyl-homocysteine + H+ + DNA 5-methylcytosine  (cytosol)

29. 5-Methyltetrahydropteroyltri-L-glutamate:L-homocysteine (rxn03052), EC 2.1.1.14
   5-Methyltetrahydropteroyltri-L-glutamate + Homocysteine -> L-Methionine + Tetrahydropteroyltri-L-glutamate  (cytosol)

30. O-Succinyl-L-homoserine succinate-lyase (adding cysteine) (rxn05957), EC 2.5.1.48, 4.2.99.9, 2.5.1.-
   H2S + O-Succinyl-L-homoserine -> Succinate + H+ + Homocysteine  (cytosol)

31. L-Serine hydro-lyase (deaminating) (rxn00426), EC 4.3.1.17
   L-Serine <-> H2O + Dehydroalanine  (cytosol)

32. Acetyl-CoA:L-homoserine O-acetyltransferase (rxn01303), EC 2.3.1.31
   Acetyl-CoA + L-Homoserine -> CoA + O-Acetyl-L-homoserine  (cytosol)

33. Succinyl-CoA:L-homoserine O-succinyltransferase (rxn01304), EC 2.3.1.46
   Succinyl-CoA + L-Homoserine -> CoA + O-Succinyl-L-homoserine  (cytosol)

34. O-Succinyl-L-homoserine succinate-lyase (adding cysteine) (rxn00740), EC 2.5.1.48, 4.2.99.9
   H2O + O-Succinyl-L-homoserine -> NH3 + Succinate + H+ + 2-Oxobutyrate  (cytosol)